One subsystem of 1496.2357.PATRIC.KEGGprot.bhi (csbl/cdifficile_diet_interactions), a genome-scale metabolic model of an organism or community that the file does not name: 15 reactions and 21 genes.
The model file names no subsystems; reactions are grouped by the subsystem or pathway that their identifiers have in BiGG, VMH, KEGG or MetaCyc, so a group may be only a fragment of its pathway.
Gene identifiers with a prefix, such as tpk:JO40_03860, appear to be sequence matches in KEGG and can belong to other species.

- 4-Imidazolone-5-propanoate + H2O -> N-Formimino-L-glutamate in the cytosol. 4-imidazolone-5-propanoate amidohydrolase (EC 3.5.2.7), encoded by tpk:JO40_03860 or abi:Aboo_1291.
- 5-Formiminotetrahydrofolate + L-Glutamate <-> Tetrahydrofolate + N-Formimino-L-glutamate in the cytosol. 5-Formiminotetrahydrofolate:L-glutamate N-formiminotransferase (EC 2.1.2.5), encoded by bbau:AEM51_01765.
- ATP + PRPP -> Phosphoribosyl-ATP + PPi + H+ in the cytosol. Phosphoribosyladenosine Triphosphate:Pyrophosphate Phosphoribosyltransferase (EC 2.4.2.17), encoded by cdf:CD630_15480 or cdc:CD196_1419.
- H2O + Phosphoribosyl-ATP -> Phosphoribosyl-AMP + PPi + 2 H+ in the cytosol. Phosphoribosyl-Atp Pyrophosphatase (EC 3.6.1.31), encoded by cdf:CD630_15540.
- H2O + Phosphoribosyl-AMP <-> phosphoribosylformiminoaicar-phosphate in the cytosol. 1-(5-phospho-D-ribosyl)-AMP 1,6-hydrolase (EC 3.5.4.19), encoded by cdf:CD630_15540.
- phosphoribosylformiminoaicar-phosphate <-> phosphoribulosylformimino-AICAR-phosphate in the cytosol. 1-(5-Phosphoribosyl)-5-[(5-Phosphoribosylamino)Methylideneamino]Imidazole-4-Carboxamide Ketol-Isomerase (EC 5.3.1.16), encoded by cdf:CD630_15520.
- phosphoribulosylformimino-AICAR-phosphate + L-Glutamine -> D-erythro-imidazol-glycerol-phosphate + L-Glutamate + H+ + AICAR in the cytosol. GLUTAMIDOTRANS-RXN (EC 2.4.2.-, 4.1.3.-, 4.3.2.10), encoded by cdf:CD630_15530 or cdf:CD630_15510.
- imidazole acetol-phosphate + L-Glutamate <-> 2-Oxoglutarate + L-histidinol-phosphate in the cytosol. 5-Amino-2-oxopentanoate:2-oxoglutarate aminotransferase (EC 2.6.1.9), encoded by cdf:CD630_22000 or cdf:CD630_15490 or tep:TepRe1_2041.
- L-histidinol-phosphate + H2O -> L-Histidinol + Phosphate in the cytosol. HISTIDPHOS-RXN (EC 3.1.3.15), encoded by pste:PSTEL_21570 or ert:EUR_24750 or cdf:CD630_07370 or meku:HUW50_06775 or cdf:CD630_10690 or cdf:CD630_21910.
- NAD + L-Histidinol <-> NADH + H+ + L-Histidinal in the cytosol. Histidinol dehydrogenase (EC 1.1.1.23), encoded by cdf:CD630_15820.
- L-Histidinal + H2O + NAD <-> L-Histidine + NADH + 2 H+ in the cytosol. Histidinal dehydrogenase (EC 1.1.1.23), encoded by cdf:CD630_15820.
- L-Histidine -> Urocanate + NH3 in the cytosol. L-Histidine Ammonia-Lyase (Urocanate-Forming) (EC 4.3.1.3), no gene assigned.
- 4-Imidazolone-5-propanoate <-> H2O + Urocanate in the cytosol. 4,5-Dihydro-4-oxo-5-imidazolepropanoate hydro-lyase (EC 4.2.1.49), no gene assigned.
- D-erythro-imidazol-glycerol-phosphate -> H2O + imidazole acetol-phosphate in the cytosol. D-erythro-1-(Imidazol-4-yl)glycerol 3-phosphate hydro-lyase (EC 4.2.1.19), encoded by cdf:CD630_15500.
- Imidazole acetaldehyde + H2O + NAD <-> 4-Imidazoleacetate + NADH + 2 H+ in the cytosol. Imidazole acetaldehyde:NAD+ oxidoreductase (EC 1.2.1.3), encoded by cdf:CD630_22060.

Subsystem: Histidine metabolism